AGORA2 Bacillus cereus BAG1X2 2: Methionine and cysteine metabolism
Organism: Bacillus cereus BAG1X2 2
40 reactions and 90 genes.

1. 2-Hydroxy-3-keto-5-methylthiopentenyl-1-phosphate isomerase, EC 5.3.2.5
   2-Hydroxy-3-keto-5-methylthiopentenyl-1-phosphate -> 2,3-diketo-5-methylthio-1-phosphopentane  (cytosol)
   Genes: ICK_RS07480 or WP_016080411.1

2. Acireductone Synthase (Homo Sapiens)
   2,3-diketo-5-methylthio-1-phosphopentane + H2O -> 1,2-Dihydroxy-5-(Methylthio)Pent-1-En-3-One + H+ + phosphate  (cytosol)
   Genes: ICK_RS07475 or WP_016080410.1

3. Acireductone Dixoygenase 1 (Homo Sapiens)
   1,2-Dihydroxy-5-(Methylthio)Pent-1-En-3-One + O2 -> 2-keto-4-methylthiobutyrate + Formate + H+  (cytosol)
   Genes: ICK_RS07465

4. 2-keto-4-methylthiobutyrate transamination, EC 2.6.1.5, 2.6.1.57
   2-keto-4-methylthiobutyrate + L-glutamate -> 2-Oxoglutarate + L-methionine  (cytosol)
   Genes: ICK_RS07485

5. Methionine Adenosyltransferase, EC 2.5.1.6
   ATP + H2O + L-methionine -> S-Adenosyl-L-methionine + phosphate + Diphosphate  (cytosol)
   Genes: ICK_RS03660

6. Methyltransferase, EC 2.1.1.-
   5 Methyltetrahydropteroyltri L glutamate + S-Adenosyl-L-homocysteine + H+ <-> S-Adenosyl-L-methionine + Tetrahydropteroyltri L glutamate  (cytosol)
   Genes: WP_016080433.1 or ICK_RS07660

7. S-Adenosyl-L-methionine DNA cytosine-5--methyltransferase
   S-Adenosyl-L-methionine + DNA cytosine -> S-Adenosyl-L-homocysteine + DNA 5-methylcytosine + H+  (cytosol)
   Genes: ICK_RS05780

8. Adenosylhomocysteinase, EC 3.3.1.1
   S-Adenosyl-L-homocysteine + H2O <-> Adenosine + L-homocysteine  (cytosol)
   Genes: WP_016081173.1 or ICK_RS12795 or ICK_RS25610 or ICK_RS19495 or WP_016080279.1 or WP_000816771.1 or WP_016081716.1 or WP_016083727.1 or WP_016082358.1 or ICK_RS06345 or WP_016082214.1 or ICK_RS02005 or ICK_RS12800

9. O-Acetyl-L-homoserine acetate-lyase, EC 2.5.1.49
   O-Acetyl-L-homoserine + Reduced thioredoxin + thiosulfate(2-) <-> Acetate + H+ + L-homocysteine + Sulfite + Oxidized thioredoxin  (cytosol)
   Genes: ICK_RS06355 or ICK_RS00500

10. cysteine synthase (Thiosulfate), EC 2.5.1.47
   O-Acetyl-L-serine + Reduced thioredoxin + thiosulfate(2-) <-> Acetate + L-cysteine + H+ + Sulfite + Oxidized thioredoxin  (cytosol)
   Genes: WP_001103877.1 or ICK_RS28860 or ICK_RS12905 or ICK_RS18610 or ICK_RS33815 or ICK_RS32725

11. Cysteine Desulfhydrase, EC 4.4.1.1
   L-cysteine + H2O -> Hydrogen sulfide + Ammonium + Pyruvate  (cytosol)
   Genes: ICK_RS05795 or (WP_001201921.1 or ICK_RS06350 or ICK_RS02890 or ICK_RS32730 or WP_016080280.1)

12. O-acetylhomoserine (thiol)-lyase, EC 2.5.1.49
   O-Acetyl-L-homoserine + Hydrogen sulfide -> Acetate + H+ + L-homocysteine  (cytosol)
   Genes: 1053174.3.93.peg

13. Cystathionine Beta-Synthase, EC 4.2.1.22
   L-homocysteine + L-serine -> L-cystathionine + H2O  (cytosol)
   Genes: 1053174.3.1164_8.peg or 1053174.3.2636_5.peg or 1053174.3.3827_5.peg or 1053174.3.5839_5.peg or 1053174.3.6632_5.peg or 1053174.3.6874_5.peg

14. Cystathionine G-Lyase, EC 4.4.1.1
   L-cystathionine + H2O -> 2-Oxobutanoate + L-cysteine + Ammonium  (cytosol)
   Genes: ICK_RS05795

15. O-Acetyl-L-homoserine succinate-lyase (adding cysteine), EC 2.5.1.48
   O-Acetyl-L-homoserine + L-cysteine -> Acetate + L-cystathionine + H+  (cytosol)
   Genes: 1053174.3.1282.peg

16. cystathionine b-lyase, EC 4.4.1.8
   L-cystathionine + H2O -> L-homocysteine + Ammonium + Pyruvate  (cytosol)
   Genes: 1053174.3.1281_18.peg

17. homocysteine S-methyltransferase, EC 2.1.1.10
   S-Adenosyl-L-methionine + L-homocysteine -> S-Adenosyl-L-homocysteine + H+ + L-methionine  (cytosol)
   Genes: 1053174.3.6076.peg

18. S-adenosylhomocysteine nucleosidase reversible, EC 3.2.2.9
   S-Adenosyl-L-homocysteine + H2O <-> Adenine + S-Ribosyl-L-homocysteine  (cytosol)
   Genes: (ICK_RS18480 or WP_002101023.1 or ICK_RS13230 or ICK_RS05785 or ICK_RS15015) and (ICK_RS13230 or ICK_RS18480 or ICK_RS05785 or ICK_RS15015)

19. S-ribosylhomocysteine cleavage enzyme, EC 4.4.1.21
   S-Ribosyl-L-homocysteine -> 4,5-dihydroxy-2,3-pentanedione + L-homocysteine  (cytosol)
   Genes: ICK_RS03495 or WP_001141371.1

20. Homocysteine Methyltransferase, EC 2.1.1.10
   L-homocysteine + S-Methyl-L-methionine -> H+ + 2 L-methionine  (cytosol)
   Genes: ICK_RS29955 or WP_016083424.1

21. methionine g lyase, EC 4.4.1.11
   H2O + L-methionine -> 2-Oxobutanoate + Methanethiol + Ammonium  (cytosol)
   Genes: WP_016080995.1

22. L-methionine methanethiol-lyase
   L-methionine <-> 2-Aminobut-2-enoate + Methanethiol  (cytosol)
   Genes: WP_016080995.1

23. L-methionine-S-oxide reductase, reversible, EC 1.8.4.13, 1.8.4.14
   L-Methionine Sulfoxide + Reduced thioredoxin <-> H2O + L-methionine + Oxidized thioredoxin  (cytosol)
   Genes: ICK_RS00330 or ICK_RS18555

24. Methionine Synthase, EC 2.1.1.13
   5-Methyltetrahydrofolate + L-homocysteine -> H+ + L-methionine + 5,6,7,8-Tetrahydrofolate  (cytosol)
   Genes: 1053174.3.1284.peg

25. 5 methyltetrahydropteroyltriglutamate homocysteine S methyltransferase, EC 2.1.1.14
   5 Methyltetrahydropteroyltri L glutamate + L-homocysteine -> L-methionine + Tetrahydropteroyltri L glutamate  (cytosol)
   Genes: 1053174.3.1548_18.peg

26. S-adenosyl-L-methionine:(S)-corytuberine N-methyltransferase
   S-Adenosyl-L-methionine + (S)-Corytuberine <-> S-Adenosyl-L-homocysteine + Magnoflorine  (cytosol)
   Genes: ICK_RS21375 or WP_016082457.1

27. 3-sulfolactate bisulfite-lyase
   3-Sulfolactate <-> H+ + Pyruvate + Sulfite  (cytosol)
   Genes: ICK_RS12015 or WP_016080898.1 or ICK_RS01460 or WP_016081036.1 or ICK_RS23200 or WP_016081031.1 or WP_016081133.1 or WP_000610162.1

28. 3-Mercaptopyruvate:Cyanide Sulfurtransferase, EC 2.8.1.2
   3-mercaptopyruvate + Sulfite -> Pyruvate + thiosulfate(2-)  (cytosol)
   Genes: ICK_RS07070

29. O-succinylhomoserine lyase reversible, EC 4.2.99.9
   L-cysteine + O-Succinyl-L-homoserine <-> L-cystathionine + H+ + Succinate  (cytosol)
   Genes: ICK_RS06355 or WP_000103889.1

30. cysteine synthase, EC 2.5.1.47
   O-Acetyl-L-serine + Hydrogen sulfide -> Acetate + L-cysteine + H+  (cytosol)
   Genes: 1053174.3.1164_8.peg or 1053174.3.2636_5.peg or 1053174.3.3827_5.peg or 1053174.3.5839_5.peg or 1053174.3.6632_5.peg or 1053174.3.6874_5.peg

31. O-succinylhomoserine lyase (H2S), irreversible, EC 4.2.99.9
   Hydrogen sulfide + O-Succinyl-L-homoserine -> H+ + L-homocysteine + Succinate  (cytosol)
   Genes: ICK_RS00500

32. S-adenosyl-L-methionine:S-adenosyl-L-methionine 3-amino-3-carboxypropyltransferase
   3 S-Adenosyl-L-methionine <-> 3 5-Methylthioadenosine + 4 H+ + Nicotianamine  (cytosol)
   Genes: WP_001103877.1 or ICK_RS28860 or ICK_RS12905 or ICK_RS18610 or ICK_RS33815 or ICK_RS32725

33. homoserine O-trans-acetylase, EC 2.3.1.31
   Acetyl-CoA + L-homoserine <-> O-Acetyl-L-homoserine + CoA  (cytosol)
   Genes: 1053174.3.754.peg

34. homoserine O-succinyltransferase, EC 2.3.1.46
   L-homoserine + Succinyl-CoA -> CoA + O-Succinyl-L-homoserine  (cytosol)
   Genes: 1053174.3.94.peg

35. O-succinylhomoserine lyase (elimination)
   H2O + O-Succinyl-L-homoserine -> 2-Oxobutanoate + H+ + Ammonium + Succinate  (cytosol)
   Genes: ICK_RS06355 or WP_000103889.1

36. 3-Mercaptolactate:NAD+ Oxidoreductase, EC 1.1.1.27
   3-Mercaptolactate + NAD+ <-> H+ + 3-mercaptopyruvate + NADH  (cytosol)
   Genes: WP_000715340.1 or ICK_RS30240 or WP_001038829.1 or WP_000715327.1 or WP_016079827.1 or ICK_RS18130 or ICK_RS03065 or ICK_RS02420

37. 3-Mercaptopyruvate Sulfurtransferase, EC 2.8.1.2
   hydrogen cyanide + 3-mercaptopyruvate -> H+ + Pyruvate + thiocyanate  (cytosol)
   Genes: ICK_RS07070

38. RE3009C
   Phosphoadenosine phosphosulfate + Reduced thioredoxin -> 2 H+ + adenosine 3,5-bismonophosphate(4-) + Sulfite + Oxidized thioredoxin  (cytosol)
   Genes: ICK_RS20345 and ICK_RS20345

39. Serine acetyltransferase (EC 2.3.1.30)
   Acetyl-CoA + L-serine -> O-Acetyl-L-serine + CoA  (cytosol)
   Genes: 1053174.3.1573_3.peg or 1053174.3.5448_1.peg

40. L-Serine Ammonia-Lyase Ec:4.3.1.17
   L-serine -> Ammonium + Pyruvate  (cytosol)
   Genes: (ICK_RS28615 or ICK_RS06955) and (ICK_RS06960 or ICK_RS28610)

Genes: WP_016080433.1, ICK_RS07660, WP_016081173.1, ICK_RS12795, ICK_RS25610, ICK_RS19495, WP_016080279.1, WP_000816771.1, WP_016081716.1, WP_016083727.1, WP_016082358.1, ICK_RS06345, WP_016082214.1, ICK_RS02005, ICK_RS12800, ICK_RS18480, WP_002101023.1, ICK_RS13230, ICK_RS05785, ICK_RS15015, 1053174.3.93.peg, ICK_RS06355, ICK_RS00500, ICK_RS05780, ICK_RS21375, WP_016082457.1, WP_001103877.1, ICK_RS28860, ICK_RS12905, ICK_RS18610, ICK_RS33815, ICK_RS32725, ICK_RS05795, WP_001201921.1, ICK_RS06350, ICK_RS02890, ICK_RS32730, WP_016080280.1, 1053174.3.1164_8.peg, 1053174.3.2636_5.peg, 1053174.3.3827_5.peg, 1053174.3.5839_5.peg, 1053174.3.6632_5.peg, 1053174.3.6874_5.peg, 1053174.3.1281_18.peg, ICK_RS07465, ICK_RS07475, WP_016080410.1, 1053174.3.6076.peg, ICK_RS29955, WP_016083424.1, ICK_RS07480, WP_016080411.1, ICK_RS07070, 1053174.3.754.peg, 1053174.3.94.peg, WP_000715340.1, ICK_RS30240, WP_001038829.1, WP_000715327.1, WP_016079827.1, ICK_RS18130, ICK_RS03065, ICK_RS02420, ICK_RS03660, 1053174.3.1282.peg, WP_016080995.1, 1053174.3.1284.peg, ICK_RS00330, ICK_RS18555, 1053174.3.1548_18.peg, ICK_RS20345, ICK_RS03495, WP_001141371.1, 1053174.3.1573_3.peg, 1053174.3.5448_1.peg, WP_000103889.1, ICK_RS12015, WP_016080898.1, ICK_RS01460, WP_016081036.1, ICK_RS23200, WP_016081031.1, WP_016081133.1, WP_000610162.1, ICK_RS07485, ICK_RS28615, ICK_RS06955, ICK_RS06960, ICK_RS28610